Cardiolipin Biosynthesis CL(i-12:0/a-17:0/a-13:0/i-18:0)[rac] (SMP0419761)

Organism: Mus musculus
Category: Metabolite Pathway / Metabolic

Summary
Cardiolipin (CL) is an important component of the inner mitochondrial membrane where it constitutes about 20% of the total lipid composition. It is essential for the optimal function of numerous enzymes that are involved in mitochondrial energy metabolism (Wikipedia). Cardiolipin biosynthesis occurs mainly in the mitochondria, but there also exists an alternative synthesis route for CDP-diacylglycerol that takes place in the endoplasmic reticulum. This second route may supplement this pathway. All membrane-localized enzymes are coloured dark green in the image. First, dihydroxyacetone phosphate (or glycerone phosphate) from glycolysis is used by the cytosolic enzyme glycerol-3-phosphate dehydrogenase [NAD(+)] to synthesize sn-glycerol 3-phosphate. Second, the mitochondrial outer membrane enzyme glycerol-3-phosphate acyltransferase esterifies an acyl-group to the sn-1 position of sn-glycerol 3-phosphate to form 1-acyl-sn-glycerol 3-phosphate (lysophosphatidic acid or LPA). Third, the enzyme 1-acyl-sn-glycerol-3-phosphate acyltransferase converts LPA into phosphatidic acid (PA or 1,2-diacyl-sn-glycerol 3-phosphate) by esterifying an acyl-group to the sn-2 position of the glycerol backbone. PA is then transferred to the inner mitochondrial membrane to continue cardiolipin synthesis. Fourth, magnesium-dependent phosphatidate cytidylyltransferase catalyzes the conversion of PA into CDP-diacylglycerol. Fifth, CDP-diacylglycerol--glycerol-3-phosphate 3-phosphatidyltransferase synthesizes phosphatidylglycerophosphate (PGP). Sixth, phosphatidylglycerophosphatase and protein-tyrosine phosphatase dephosphorylates PGP to form phosphatidylglycerol (PG). Last, cardiolipin synthase catalyzes the synthesis of cardiolipin by transferring a phosphatidyl group from a second CDP-diacylglycerol to PG. It requires a divalent metal cation cofactor.

Proteins
Glycerol-3-phosphate dehydrogenase [NAD(+)], cytoplasmic (Gpd1, P13707); Glycerol-3-phosphate dehydrogenase [NAD(+)], cytoplasmic (Gpd1, Q5DTS5); 1-Acyl-sn-glycerol-3-phosphate acyltransferase epsilon (Agpat5, Q9D1E8); 1-acyl-sn-glycerol-3-phosphate acyltransferase epsilon (Agpat5, Q8CGN6); Phosphatidate cytidylyltransferase 2 (Cds2, Q99L43); Phosphatidate cytidylyltransferase 2 (Cds2, Q6NSU1); CDP-diacylglycerol--glycerol-3-phosphate 3-phosphatidyltransferase, mitochondrial (Pgs1, Q8BHF7); CDP-diacylglycerol--glycerol-3-phosphate 3-phosphatidyltransferase, mitochondrial (Pgs1, Q8R4R7); Phosphatidylglycerophosphatase and protein-tyrosine phosphatase 1 (Ptpmt1, Q66GT5); Phosphatidylglycerophosphatase and protein-tyrosine phosphatase 1 (Ptpmt1, Q9D622); Glycerol-3-phosphate acyltransferase; Cardiolipin synthase

Genes in the diagram
Gpam, Crls1

Metabolites
Anteisoheptadecanoyl-CoA; CDP-DG(a-13:0/i-18:0); CDP-DG(i-12:0/a-17:0); Coenzyme A; Cytidine monophosphate; Cytidine triphosphate; Dihydroxyacetone phosphate; Glycerol 3-phosphate; Hydrogen Ion; Isododecanoyl-CoA; LysoPA(i-12:0/0:0); NAD; NADH; PA(i-12:0/a-17:0); PG(16:0/16:0); PGP(i-12:0/a-17:0); Phosphate; Pyrophosphate; Water

Reactions among these elements
1. Dihydroxyacetone phosphate + NADH => Glycerol 3-phosphate + NAD; catalysed by Glycerol-3-phosphate dehydrogenase [NAD(+)], cytoplasmic (Gpd1)
2. Isododecanoyl-CoA + Glycerol 3-phosphate => Coenzyme A + LysoPA(i-12:0/0:0); catalysed by Glycerol-3-phosphate acyltransferase
3. LysoPA(i-12:0/0:0) + Anteisoheptadecanoyl-CoA => PA(i-12:0/a-17:0) + Coenzyme A; catalysed by 1-Acyl-sn-glycerol-3-phosphate acyltransferase epsilon
4. Cytidine triphosphate + PA(i-12:0/a-17:0) => Pyrophosphate + CDP-DG(i-12:0/a-17:0); catalysed by Phosphatidate cytidylyltransferase 2
5. CDP-DG(i-12:0/a-17:0) + Glycerol 3-phosphate => PGP(i-12:0/a-17:0) + Cytidine monophosphate; catalysed by CDP-diacylglycerol--glycerol-3-phosphate 3-phosphatidyltransferase, mitochondrial

References
PMID 3027100, PMID 3755721, PMID 3015943, PMID 1721057, PMID 16682971, PMID 16141072